Cardiolipin Biosynthesis CL(13:0/i-14:0/16:0/i-17:0) (SMP0197426)

Organism: Homo sapiens
Category: Metabolic

Description
Cardiolipin (CL) is an important component of the inner mitochondrial membrane where it constitutes about 20% of the total lipid composition. It is essential for the optimal function of numerous enzymes that are involved in mitochondrial energy metabolism (Wikipedia). Cardiolipin biosynthesis occurs mainly in the mitochondria, but there also exists an alternative synthesis route for CDP-diacylglycerol that takes place in the endoplasmic reticulum. This second route may supplement this pathway. All membrane-localized enzymes are coloured dark green in the image. First, dihydroxyacetone phosphate (or glycerone phosphate) from glycolysis is used by the cytosolic enzyme glycerol-3-phosphate dehydrogenase [NAD(+)] to synthesize sn-glycerol 3-phosphate. Second, the mitochondrial outer membrane enzyme glycerol-3-phosphate acyltransferase esterifies an acyl-group to the sn-1 position of sn-glycerol 3-phosphate to form 1-acyl-sn-glycerol 3-phosphate (lysophosphatidic acid or LPA). Third, the enzyme 1-acyl-sn-glycerol-3-phosphate acyltransferase converts LPA into phosphatidic acid (PA or 1,2-diacyl-sn-glycerol 3-phosphate) by esterifying an acyl-group to the sn-2 position of the glycerol backbone. PA is then transferred to the inner mitochondrial membrane to continue cardiolipin synthesis. Fourth, magnesium-dependent phosphatidate cytidylyltransferase catalyzes the conversion of PA into CDP-diacylglycerol. Fifth, CDP-diacylglycerol--glycerol-3-phosphate 3-phosphatidyltransferase synthesizes phosphatidylglycerophosphate (PGP). Sixth, phosphatidylglycerophosphatase and protein-tyrosine phosphatase dephosphorylates PGP to form phosphatidylglycerol (PG). Last, cardiolipin synthase catalyzes the synthesis of cardiolipin by transferring a phosphatidyl group from a second CDP-diacylglycerol to PG. It requires a divalent metal cation cofactor.

Reactions among these elements
1. Dihydroxyacetone phosphate + NADH => Glycerol 3-phosphate + NAD; catalyst: Glycerol-3-phosphate dehydrogenase [NAD(+)], cytoplasmic (GPD1)

Proteins
Glycerol-3-phosphate dehydrogenase [NAD(+)], cytoplasmic (GPD1, P21695); 1-Acyl-sn-glycerol-3-phosphate acyltransferase epsilon (AGPAT5, Q9NUQ2); Phosphatidate cytidylyltransferase 2 (CDS2, O95674); CDP-diacylglycerol--glycerol-3-phosphate 3-phosphatidyltransferase, mitochondrial (PGS1, Q32NB8); Phosphatidylglycerophosphatase and protein-tyrosine phosphatase 1 (PTPMT1, Q8WUK0); Cardiolipin synthase (CRLS1, Q9UJA2); Glycerol-3-phosphate acyltransferase

Genes in the diagram
GPAM

Metabolites
Coenzyme A; Cytidine monophosphate; Cytidine triphosphate; Dihydroxyacetone phosphate; Glycerol 3-phosphate; Hydrogen Ion; Isotetradecanoyl-CoA; NAD; NADH; PG(16:0/16:0); Phosphate; Pyrophosphate; Tridecanoyl-CoA; Water

References
PMID 16678169, PMID 21173190, PMID 22409430, PMID 18238778, PMID 16460752, PMID 24549054, PMID 7772607, PMID 14702039, PMID 17974005